Biosynthesis of cofactors - Rhodococcus qingshengii (part 2 of 2)
KEGG pathway rqi01240
Organism: Rhodococcus qingshengii (Prokaryotes > Bacteria > Actinomycetota > Rhodococcus)
Projected from a reference pathway through KEGG orthologs, so not all of it need apply to this organism.

[Menaquinone biosynthesis, chorismate (+ polyprenyl-PP) => menaquinol (module M00116, partly present)]
(5) 2-Succinylbenzoate => 2-Succinylbenzoyl-CoA. ATP + 2-Succinylbenzoate + CoA <=> AMP + Diphosphate + 2-Succinylbenzoyl-CoA (R04030, EC 6.2.1.26). Catalysed by o-succinylbenzoate---CoA ligase: C1M55_08525.
(6) 2-Succinylbenzoyl-CoA => 1,4-Dihydroxy-2-naphthoyl-CoA. 2-Succinylbenzoyl-CoA <=> 1,4-Dihydroxy-2-naphthoyl-CoA + H2O (R07263, EC 4.1.3.36). Catalysed by naphthoate synthase: C1M55_08580.
(7) 1,4-Dihydroxy-2-naphthoyl-CoA => 1,4-Dihydroxy-2-naphthoate. 1,4-Dihydroxy-2-naphthoyl-CoA + H2O <=> 1,4-Dihydroxy-2-naphthoate + CoA (R07262, EC 3.1.2.28). Catalysed by 1,4-dihydroxy-2-naphthoyl-CoA hydrolase: C1M55_15515.
(8) 1,4-Dihydroxy-2-naphthoate + all-trans-Polyprenyl diphosphate => Demethylmenaquinol. all-trans-Polyprenyl diphosphate + 1,4-Dihydroxy-2-naphthoate <=> Demethylmenaquinol + Diphosphate + CO2 (R10757, EC 2.5.1.74). Catalysed by 1,4-dihydroxy-2-naphthoate polyprenyltransferase: C1M55_08505.
(9) Demethylmenaquinol => Menaquinol. Demethylmenaquinol + S-Adenosyl-L-methionine <=> Menaquinol + S-Adenosyl-L-homocysteine (R09736, EC 2.1.1.163). Catalysed by demethylmenaquinone methyltransferase / 2-methoxy-6-polyprenyl-1,4-benzoquinol methylase: C1M55_08625.

[NAD biosynthesis, tryptophan => quinolinate => NAD (module M00912, partly present)]
(1) L-Tryptophan => L-Formylkynurenine. L-Tryptophan + Oxygen <=> L-Formylkynurenine (R00678, EC 1.13.11.11). Catalysed by tryptophan 2,3-dioxygenase: C1M55_04935.
(2) L-Formylkynurenine => L-Kynurenine. L-Formylkynurenine + H2O <=> Formate + L-Kynurenine (R01959, EC 3.5.1.9). Catalysed by arylformamidase: kynB (C1M55_27555).
(3) L-Kynurenine => 3-Hydroxy-L-kynurenine. Reaction R01960. No gene is listed for this step.
(4) 3-Hydroxy-L-kynurenine => 3-Hydroxyanthranilate. 3-Hydroxy-L-kynurenine + H2O <=> 3-Hydroxyanthranilate + L-Alanine (R02668, EC 3.7.1.3). Catalysed by kynureninase: kynU (C1M55_27550).
(5) 3-Hydroxyanthranilate => 2-Amino-3-carboxymuconate semialdehyde. 3-Hydroxyanthranilate + Oxygen <=> 2-Amino-3-carboxymuconate semialdehyde (R02665, EC 1.13.11.6). Catalysed by 3-hydroxyanthranilate 3,4-dioxygenase: C1M55_02660.
(6) 2-Amino-3-carboxymuconate semialdehyde => Quinolinate. Quinolinate + H2O <=> 2-Amino-3-carboxymuconate semialdehyde (R04293). Non-enzymatic.
(7) Quinolinate => Nicotinate D-ribonucleotide. Reaction R03348 (C1M55_17130), as in step 3 of module M00115.
(8) Nicotinate D-ribonucleotide => Deamino-NAD+. Reaction R03005 (C1M55_18615), as in step 4 of module M00115.
(9) Deamino-NAD+ => NAD+. Reaction R00189 (C1M55_12230), as in step 5 of module M00115.

[De novo pyrimidine biosynthesis, glutamine (+ PRPP) => UMP (module M00051, partly present)]
(1) L-Glutamine => Carbamoyl phosphate. 2 ATP + L-Glutamine + HCO3- + H2O <=> 2 ADP + Orthophosphate + L-Glutamate + Carbamoyl phosphate (R00575, EC 6.3.5.5). Catalysed by carbamoyl-phosphate synthase large subunit: carB (C1M55_14965); carbamoyl-phosphate synthase small subunit: C1M55_14960.
(2) Carbamoyl phosphate => N-Carbamoyl-L-aspartate. Carbamoyl phosphate + L-Aspartate <=> Orthophosphate + N-Carbamoyl-L-aspartate (R01397, EC 2.1.3.2). Catalysed by aspartate carbamoyltransferase catalytic subunit: C1M55_14945.
(3) N-Carbamoyl-L-aspartate => (S)-Dihydroorotate. (S)-Dihydroorotate + H2O <=> N-Carbamoyl-L-aspartate (R01993, EC 3.5.2.3). Catalysed by dihydroorotase: C1M55_14950.
(4) (S)-Dihydroorotate => Orotate. (S)-Dihydroorotate + Quinone <=> Orotate + Hydroquinone (R01868, EC 1.3.5.2). Catalysed by dihydroorotate dehydrogenase: C1M55_16010.
(5) Orotate + 5-Phospho-alpha-D-ribose 1-diphosphate => Orotidine 5'-phosphate. Orotidine 5'-phosphate + Diphosphate <=> Orotate + 5-Phospho-alpha-D-ribose 1-diphosphate (R01870, EC 2.4.2.10). Catalysed by orotate phosphoribosyltransferase: C1M55_07080.
(6) Orotidine 5'-phosphate => UMP. Orotidine 5'-phosphate <=> UMP + CO2 (R00965, EC 4.1.1.23). Catalysed by orotidine-5'-phosphate decarboxylase: pyrF (C1M55_14970).

[Thiamine biosynthesis, prokaryotes, AIR (+ DXP/glycine) => TMP/TPP (module M00895, partly present)]
(1) Sulfur-carrier protein => Adenylyl-[sulfur-carrier protein]. Reaction R07459. No gene is listed for this step.
(2) Adenylyl-[sulfur-carrier protein] => Thiocarboxy-[sulfur-carrier protein]. Reaction R07461. No gene is listed for this step.
(3) New starting compound: Glycine => Iminoglycine. Glycine + Oxygen <=> Iminoglycine + Hydrogen peroxide (R07463, EC 1.4.3.19). Catalysed by glycine oxidase: thiO (C1M55_07500).
(4) 1-Deoxy-D-xylulose 5-phosphate + Iminoglycine + Thiocarboxy-[sulfur-carrier protein] => 2-[(2R,5Z)-2-Carboxy-4-methylthiazol-5(2H)-ylidene]ethyl phosphate. 1-Deoxy-D-xylulose 5-phosphate + Iminoglycine + Thiocarboxy-[sulfur-carrier protein] <=> 2-[(2R,5Z)-2-Carboxy-4-methylthiazol-5(2H)-ylidene]ethyl phosphate + Sulfur-carrier protein + 2 H2O (R10247, EC 2.8.1.10). Catalysed by thiazole synthase: thiG (C1M55_07510).
(5) 2-[(2R,5Z)-2-Carboxy-4-methylthiazol-5(2H)-ylidene]ethyl phosphate => 2-(2-Carboxy-4-methylthiazol-5-yl)ethyl phosphate. Reaction R09977. No gene is listed for this step.
(6) New starting compound: Aminoimidazole ribotide => 4-Amino-2-methyl-5-(phosphooxymethyl)pyrimidine. Reaction R03472. No gene is listed for this step.
(7) 4-Amino-2-methyl-5-(phosphooxymethyl)pyrimidine => 4-Amino-5-hydroxymethyl-2-methylpyrimidine diphosphate. ATP + 4-Amino-2-methyl-5-(phosphooxymethyl)pyrimidine <=> ADP + 4-Amino-5-hydroxymethyl-2-methylpyrimidine diphosphate (R04509, EC 2.7.4.7). Catalysed by hydroxymethylpyrimidine/phosphomethylpyrimidine kinase: thiD (C1M55_07535).
(8) 4-Amino-5-hydroxymethyl-2-methylpyrimidine diphosphate + 2-(2-Carboxy-4-methylthiazol-5-yl)ethyl phosphate => Thiamin monophosphate. 4-Amino-5-hydroxymethyl-2-methylpyrimidine diphosphate + 2-(2-Carboxy-4-methylthiazol-5-yl)ethyl phosphate <=> Thiamin monophosphate + Diphosphate + CO2 (R10712, EC 2.5.1.3). Catalysed by thiamine-phosphate pyrophosphorylase: C1M55_07495.
(9) Thiamin monophosphate => Thiamin diphosphate. ATP + Thiamin monophosphate <=> ADP + Thiamin diphosphate (R00617, EC 2.7.4.16). Catalysed by thiamine-monophosphate kinase: C1M55_12620.

[Pantothenate biosynthesis, valine/L-aspartate => pantothenate (module M00119, partly present)]
(1) L-Valine <=> 3-Methyl-2-oxobutanoic acid. L-Valine + 2-Oxoglutarate <=> 3-Methyl-2-oxobutanoic acid + L-Glutamate (R01214, EC 2.6.1.42). Catalysed by branched-chain amino acid aminotransferase: C1M55_17790.
(2) 3-Methyl-2-oxobutanoic acid => 2-Dehydropantoate. 5,10-Methylenetetrahydrofolate + 3-Methyl-2-oxobutanoic acid + H2O <=> Tetrahydrofolate + 2-Dehydropantoate (R01226, EC 2.1.2.11). Catalysed by 3-methyl-2-oxobutanoate hydroxymethyltransferase: panB (C1M55_17975).
(3) 2-Dehydropantoate => (R)-Pantoate. Reaction R02472. No gene is listed for this step.
(4) New starting compound: L-Aspartate => beta-Alanine. L-Aspartate <=> beta-Alanine + CO2 (R00489, EC 4.1.1.11). Catalysed by aspartate 1-decarboxylase: C1M55_03550.
(5) (R)-Pantoate + beta-Alanine => Pantothenate. ATP + (R)-Pantoate + beta-Alanine <=> AMP + Diphosphate + Pantothenate (R02473, EC 6.3.2.1). Catalysed by pantoate--beta-alanine ligase: C1M55_03545.

[Molybdenum cofactor biosynthesis, GTP => molybdenum cofactor (module M00880, partly present)]
(1) GTP => (8S)-3',8-Cyclo-7,8-dihydroguanosine 5'-triphosphate. GTP + S-Adenosyl-L-methionine + Reduced acceptor <=> (8S)-3',8-Cyclo-7,8-dihydroguanosine 5'-triphosphate + 5'-Deoxyadenosine + L-Methionine + Acceptor (R09394, EC 4.1.99.22). Catalysed by GTP 3',8-cyclase: C1M55_12215.
(2) (8S)-3',8-Cyclo-7,8-dihydroguanosine 5'-triphosphate => Precursor Z. (8S)-3',8-Cyclo-7,8-dihydroguanosine 5'-triphosphate + H2O <=> Precursor Z + Diphosphate (R11372, EC 4.6.1.17). Catalysed by cyclic pyranopterin monophosphate synthase: C1M55_12205.
(3) Precursor Z => Molybdopterin. Precursor Z + 2 Thiocarboxy-[sulfur-carrier protein] <=> Molybdopterin + 2 Sulfur-carrier protein (R09395, EC 2.8.1.12). Catalysed by molybdopterin synthase catalytic subunit: C1M55_12200.
(4) Molybdopterin => Adenylated molybdopterin. Reaction R09726. No gene is listed for this step.
(5) Adenylated molybdopterin => Molybdoenzyme molybdenum cofactor. Adenylated molybdopterin + Molybdate <=> Molybdoenzyme molybdenum cofactor + AMP + H2O (R09735, EC 2.10.1.1). Catalysed by molybdopterin molybdotransferase: C1M55_12210, C1M55_22110.

[C1-unit interconversion, prokaryotes (module M00140, partly present)]
(1) Tetrahydrofolate => 5,10-Methylenetetrahydrofolate. 5,10-Methylenetetrahydrofolate + Glycine + H2O <=> Tetrahydrofolate + L-Serine (R00945, EC 2.1.2.1). Catalysed by glycine hydroxymethyltransferase: C1M55_19425, C1M55_20975.
(2) 5,10-Methylenetetrahydrofolate <=> 5,10-Methenyltetrahydrofolate. 5,10-Methylenetetrahydrofolate + NADP+ <=> 5,10-Methenyltetrahydrofolate + NADPH (R01220, EC 1.5.1.5). Catalysed by methylenetetrahydrofolate dehydrogenase (NADP+) / methenyltetrahydrofolate cyclohydrolase: C1M55_10095, C1M55_16640, C1M55_31140.
(3) 5,10-Methenyltetrahydrofolate <=> 10-Formyltetrahydrofolate. 5,10-Methenyltetrahydrofolate + H2O <=> 10-Formyltetrahydrofolate + H+ (R01655, EC 3.5.4.9). Catalysed by methylenetetrahydrofolate dehydrogenase (NADP+) / methenyltetrahydrofolate cyclohydrolase: C1M55_10095, C1M55_16640, C1M55_31140.
(4) 10-Formyltetrahydrofolate => Tetrahydrofolate. Reaction R00943. No gene is listed for this step.

[Further reactions]
Cobalt-sirohydrochlorin => Cobalt-factor III. Cobalt-sirohydrochlorin + S-Adenosyl-L-methionine <=> Cobalt-factor III + S-Adenosyl-L-homocysteine (R05808, EC 2.1.1.151). Catalysed by precorrin-2 C20-methyltransferase / precorrin-3B C17-methyltransferase: C1M55_15685.
Cobalt-precorrin 4 => Cobalt-precorrin 5A. Cobalt-precorrin 4 + S-Adenosyl-L-methionine <=> Cobalt-precorrin 5A + S-Adenosyl-L-homocysteine (R05810, EC 2.1.1.271). Catalysed by precorrin-4/cobalt-precorrin-4 C11-methyltransferase: cobM.
Cobalt-precorrin 5A => Cobalt-precorrin 5B. Cobalt-precorrin 5A + H2O <=> Cobalt-precorrin 5B + Acetaldehyde (R07772, EC 3.7.1.12). Catalysed by cobalt-precorrin 5A hydrolase: C1M55_13210.
Cobalt-precorrin 6 => Cobalt-dihydro-precorrin 6. Cobalt-precorrin 6 + NADH + H+ <=> Cobalt-dihydro-precorrin 6 + NAD+ (R05812, EC 1.3.1.106). Catalysed by precorrin-6A/cobalt-precorrin-6A reductase: C1M55_15740.
Cobalt-dihydro-precorrin 6 => Cobalt-precorrin 7. Cobalt-dihydro-precorrin 6 + S-Adenosyl-L-methionine <=> Cobalt-precorrin 7 + S-Adenosyl-L-homocysteine + CO2 (R07774, EC 2.1.1.196). Catalysed by precorrin-6B C5,15-methyltransferase / cobalt-precorrin-6B C5,C15-methyltransferase: C1M55_15750.
Cobalt-precorrin 7 => Cobalt-precorrin 8. Cobalt-precorrin 7 + S-Adenosyl-L-methionine <=> Cobalt-precorrin 8 + S-Adenosyl-L-homocysteine (R07775, EC 2.1.1.289). Catalysed by precorrin-6B C5,15-methyltransferase / cobalt-precorrin-6B C5,C15-methyltransferase: C1M55_15750.
Cobalt-precorrin 8 <=> Cobyrinate (R05814, EC 5.4.99.60). Catalysed by precorrin-8X/cobalt-precorrin-8 methylmutase: C1M55_15680.
Cobyrinate => Cob(II)yrinate a,c diamide. Cobyrinate + 2 L-Glutamine + 2 ATP + 2 H2O <=> Cob(II)yrinate a,c diamide + 2 L-Glutamate + 2 ADP + 2 Orthophosphate (R05815, EC 6.3.5.11). Catalysed by cobyrinic acid a,c-diamide synthase: C1M55_13205.
3-Ketoglutaryl-[acp] methyl ester => 3-Hydroxyglutaryl-[acp] methyl ester. 3-Ketoglutaryl-[acp] methyl ester + NADPH + H+ <=> 3-Hydroxyglutaryl-[acp] methyl ester + NADP+ (R10116, EC 1.1.1.100). Catalysed by 3-oxoacyl-[acyl-carrier protein] reductase: C1M55_04420, C1M55_05525, C1M55_18330, C1M55_18960, C1M55_24010, C1M55_24665, C1M55_25060, C1M55_26270, C1M55_26415, C1M55_27485, C1M55_27655, C1M55_28485.
3-Ketopimeloyl-[acp] methyl ester => 3-Hydroxypimeloyl-[acp] methyl ester. 3-Ketopimeloyl-[acp] methyl ester + NADPH + H+ <=> 3-Hydroxypimeloyl-[acp] methyl ester + NADP+ (R10120, EC 1.1.1.100). Catalysed by 3-oxoacyl-[acyl-carrier protein] reductase: C1M55_04420, C1M55_05525, C1M55_18330, C1M55_18960, C1M55_24010, C1M55_24665, C1M55_25060, C1M55_26270, C1M55_26415, C1M55_27485, C1M55_27655, C1M55_28485.
2-Methoxy-6-all-trans-polyprenyl-1,4-benzoquinol => 5-Methoxy-2-methyl-3-(all-trans-polyprenyl)benzene-1,4-diol. S-Adenosyl-L-methionine + 2-Methoxy-6-all-trans-polyprenyl-1,4-benzoquinol <=> S-Adenosyl-L-homocysteine + 5-Methoxy-2-methyl-3-(all-trans-polyprenyl)benzene-1,4-diol (R09737, EC 2.1.1.201). Catalysed by demethylmenaquinone methyltransferase / 2-methoxy-6-polyprenyl-1,4-benzoquinol methylase: C1M55_08625.
D-Fructose 6-phosphate => D-Mannose 6-phosphate. D-Mannose 6-phosphate <=> D-Fructose 6-phosphate (R00772, EC 5.3.1.8). Catalysed by mannose-6-phosphate isomerase: manA (C1M55_10980).
D-Mannose 1-phosphate => GDP-mannose. GTP + D-Mannose 1-phosphate <=> Diphosphate + GDP-mannose (R00885, EC 2.7.7.13). Catalysed by mannose-1-phosphate guanylyltransferase: C1M55_10930.
D-Glucose 1-phosphate => UDP-glucose. UTP + D-Glucose 1-phosphate <=> Diphosphate + UDP-glucose (R00289, EC 2.7.7.9). Catalysed by UTP--glucose-1-phosphate uridylyltransferase: C1M55_06585, C1M55_22115.
UDP-glucose => UDP-glucuronate. UDP-glucose + H2O + 2 NAD+ <=> UDP-glucuronate + 2 NADH + 2 H+ (R00286, EC 1.1.1.22). Catalysed by UDPglucose 6-dehydrogenase: C1M55_06655, C1M55_06715, C1M55_06730.
L-Gulonate => L-Gulono-1,4-lactone. L-Gulono-1,4-lactone + H2O <=> L-Gulonate (R02933, EC 3.1.1.17). Catalysed by gluconolactonase: C1M55_30530.
2-Oxo-3-hydroxy-4-phosphobutanoate <=> O-Phospho-4-hydroxy-L-threonine. O-Phospho-4-hydroxy-L-threonine + 2-Oxoglutarate <=> 2-Oxo-3-hydroxy-4-phosphobutanoate + L-Glutamate (R05085, EC 2.6.1.52). Catalysed by phosphoserine aminotransferase: C1M55_23235.
Pyridoxine phosphate => Pyridoxal phosphate. Pyridoxine phosphate + Oxygen <=> Hydrogen peroxide + Pyridoxal phosphate (R00278, EC 1.4.3.5). Catalysed by pyridoxamine 5'-phosphate oxidase: C1M55_21820, pdxH (C1M55_23225).
Thiamin monophosphate => Thiamine. Thiamin monophosphate + H2O <=> Thiamine + Orthophosphate (R02135, EC 3.1.3.1). Catalysed by alkaline phosphatase: C1M55_09995.
(2S)-2-Phospholactate => (2S)-Lactyl-2-diphospho-5'-guanosine. (2S)-2-Phospholactate + GTP <=> (2S)-Lactyl-2-diphospho-5'-guanosine + Diphosphate (R09397, EC 2.7.7.68). Catalysed by 2-phospho-L-lactate/phosphoenolpyruvate guanylyltransferase: cofC (C1M55_12595).
(2S)-Lactyl-2-diphospho-5'-guanosine + 7,8-Didemethyl-8-hydroxy-5-deazariboflavin => Coenzyme F420-0. 7,8-Didemethyl-8-hydroxy-5-deazariboflavin + (2S)-Lactyl-2-diphospho-5'-guanosine <=> Coenzyme F420-0 + GMP (R09398, EC 2.7.8.28). Catalysed by LPPG:FO 2-phospho-L-lactate transferase: C1M55_10950.
(2R)-O-Phospho-3-sulfolactate => (2R)-3-Sulfolactate. (2R)-O-Phospho-3-sulfolactate + H2O <=> (2R)-3-Sulfolactate + Orthophosphate (R05789, EC 3.1.3.71). Catalysed by 2-phosphosulfolactate phosphatase: C1M55_28860.
3-Aminopropanal => beta-Alanine. 3-Aminopropanal + NAD+ + H2O <=> beta-Alanine + NADH + H+ (R00904, EC 1.2.1.3). Catalysed by aldehyde dehydrogenase (NAD+): C1M55_02905, C1M55_02975, C1M55_05435, C1M55_16835, C1M55_29270.
8-Amino-7-(carboxyamino)nonanoate => Dethiobiotin. 8-Amino-7-(carboxyamino)nonanoate + ATP <=> Dethiobiotin + ADP + Orthophosphate (R12934, EC 6.3.3.3). Catalysed by dethiobiotin synthetase: C1M55_17245.
L-Glutamate => gamma-L-Glutamyl-L-cysteine. ATP + L-Glutamate + L-Cysteine <=> ADP + Orthophosphate + gamma-L-Glutamyl-L-cysteine (R00894, EC 6.3.2.2). Catalysed by glutamate---cysteine ligase: egtA (C1M55_21760).
D-Ribose 5-phosphate + D-Glyceraldehyde 3-phosphate + L-Glutamine => Pyridoxal phosphate. D-Ribose 5-phosphate + D-Glyceraldehyde 3-phosphate + L-Glutamine <=> Pyridoxal phosphate + L-Glutamate + 3 H2O + Orthophosphate (R10089, EC 4.3.3.6). Catalysed by pyridoxal 5'-phosphate synthase pdxS subunit: C1M55_14490; pyridoxal 5'-phosphate synthase pdxT subunit: C1M55_14525.
Chorismate => 4-Amino-4-deoxychorismate. Chorismate + L-Glutamine <=> 4-Amino-4-deoxychorismate + L-Glutamate (R01716, EC 2.6.1.85). Catalysed by para-aminobenzoate synthetase component II: C1M55_00145; para-aminobenzoate synthetase: pabB (C1M55_09355).
4-Amino-4-deoxychorismate => 4-Aminobenzoate. 4-Amino-4-deoxychorismate <=> 4-Aminobenzoate + Pyruvate (R05553, EC 4.1.3.38). Catalysed by 4-amino-4-deoxychorismate lyase: C1M55_24555.
Phylloquinone => Phylloquinol. Phylloquinone + NADH + H+ <=> Phylloquinol + NAD+ (R03816, EC 1.6.5.2). Catalysed by NAD(P)H dehydrogenase (quinone): C1M55_09905; NAD(P)H dehydrogenase (quinone): C1M55_07805, C1M55_22420, C1M55_27435, C1M55_29075, C1M55_30075.
Heme => Heme O. Heme + H2O + trans,trans-Farnesyl diphosphate <=> Heme O + Diphosphate (R07411, EC 2.5.1.141). Catalysed by heme o synthase: C1M55_15185.
Heme O => Heme A. Heme O + H2O + 2 Acceptor <=> Heme A + 2 Reduced acceptor (R07412, EC 1.17.99.9). Catalysed by heme a synthase: C1M55_15200.
GTP => 7,8-Dihydroneopterin 3'-triphosphate. GTP + H2O <=> 7,8-Dihydroneopterin 3'-triphosphate + Formate (R00424, EC 3.5.4.16). Catalysed by GTP cyclohydrolase IA: folE.
4-Methyl-5-(2-phosphooxyethyl)thiazole + 4-Amino-5-hydroxymethyl-2-methylpyrimidine diphosphate => Thiamin monophosphate. 4-Amino-5-hydroxymethyl-2-methylpyrimidine diphosphate + 4-Methyl-5-(2-phosphooxyethyl)thiazole <=> Diphosphate + Thiamin monophosphate (R03223, EC 2.5.1.3). Catalysed by thiamine-phosphate pyrophosphorylase: C1M55_07495.
Menaquinone => Menaquinol. Menaquinone + H+ + NADH <=> Menaquinol + NAD+ (R02964, EC 1.6.5.2). Catalysed by NAD(P)H dehydrogenase (quinone): C1M55_09905; NAD(P)H dehydrogenase (quinone): C1M55_07805, C1M55_22420, C1M55_27435, C1M55_29075, C1M55_30075.
NAD+ => NADP+. ATP + NAD+ <=> ADP + NADP+ (R00104, EC 2.7.1.23). Catalysed by NAD+ kinase: C1M55_16295.
Dihydrofolate <=> Folate. Dihydrofolate + NAD+ <=> Folate + NADH + H+ (R02235, EC 1.5.1.3). Catalysed by dihydrofolate reductase: C1M55_22475.
Folate => Tetrahydrofolate. Tetrahydrofolate + 2 NAD+ <=> Folate + 2 NADH + 2 H+ (R00937, EC 1.5.1.3). Catalysed by dihydrofolate reductase: C1M55_22475.
Tetrahydrofolate <=> THF-L-glutamate. ATP + Tetrahydrofolate + L-Glutamate <=> ADP + Orthophosphate + THF-L-glutamate (R00942, EC 6.3.2.17). Catalysed by dihydrofolate synthase / folylpolyglutamate synthase: C1M55_18725.
Folate => Tetrahydrofolate. Tetrahydrofolate + 2 NADP+ <=> Folate + 2 NADPH + 2 H+ (R00940, EC 1.5.1.3). Catalysed by dihydrofolate reductase: C1M55_22475.
Dihydrofolate <=> Folate. Dihydrofolate + NADP+ <=> Folate + NADPH + H+ (R02236, EC 1.5.1.3). Catalysed by dihydrofolate reductase: C1M55_22475.
Thiamine => 5-(2-Hydroxyethyl)-4-methylthiazole + 4-Amino-5-hydroxymethyl-2-methylpyrimidine. Thiamine + H2O <=> 4-Amino-5-hydroxymethyl-2-methylpyrimidine + 5-(2-Hydroxyethyl)-4-methylthiazole + H+ (R02133, EC 3.5.99.2). Catalysed by thiaminase (transcriptional activator TenA): C1M55_19850, C1M55_26570.
4-Amino-5-hydroxymethyl-2-methylpyrimidine => 4-Amino-2-methyl-5-(phosphooxymethyl)pyrimidine. ATP + 4-Amino-5-hydroxymethyl-2-methylpyrimidine <=> ADP + 4-Amino-2-methyl-5-(phosphooxymethyl)pyrimidine (R03471, EC 2.7.1.49). Catalysed by hydroxymethylpyrimidine/phosphomethylpyrimidine kinase: thiD.
5-(2-Hydroxyethyl)-4-methylthiazole => 4-Methyl-5-(2-phosphooxyethyl)thiazole. ATP + 5-(2-Hydroxyethyl)-4-methylthiazole <=> ADP + 4-Methyl-5-(2-phosphooxyethyl)thiazole (R04448, EC 2.7.1.50). Catalysed by hydroxyethylthiazole kinase: C1M55_17920.
Enzyme N6-(dihydrolipoyl)lysine <=> Enzyme N6-(lipoyl)lysine. Enzyme N6-(dihydrolipoyl)lysine + NAD+ <=> Enzyme N6-(lipoyl)lysine + NADH + H+ (R07618, EC 1.8.1.4). Catalysed by dihydrolipoyl dehydrogenase: lpdA (C1M55_07790), lpdA (C1M55_23120), lpdA (C1M55_25440), lpdA (C1M55_30485).
Pyridoxal <=> Pyridoxal phosphate. ATP + Pyridoxal <=> ADP + Pyridoxal phosphate (R00174, EC 2.7.1.35). Catalysed by pyridoxine kinase: thiD (C1M55_16140).
L-Methionine => S-Adenosyl-L-methionine. Orthophosphate + Diphosphate + S-Adenosyl-L-methionine <=> ATP + L-Methionine + H2O (R00177, EC 2.5.1.6). Catalysed by S-adenosylmethionine synthetase: C1M55_15000.
Nicotinamide => Nicotinate. Nicotinamide + H2O <=> Nicotinate + Ammonia (R01268, EC 3.5.1.19). Catalysed by nicotinamidase/pyrazinamidase: C1M55_19270.
Nicotinate => Nicotinate D-ribonucleotide. Nicotinate D-ribonucleotide + Diphosphate + ADP + Orthophosphate <=> Nicotinate + 5-Phospho-alpha-D-ribose 1-diphosphate + ATP + H2O + H+ (R01724, EC 6.3.4.21). Catalysed by nicotinate phosphoribosyltransferase: C1M55_19265.
Cob(I)alamin => Cobamide coenzyme. ATP + Cob(I)alamin <=> Triphosphate + Cobamide coenzyme (R01492, EC 2.5.1.17). Catalysed by cob(I)alamin adenosyltransferase: C1M55_19365; cob(I)alamin adenosyltransferase: cobO.
Pyridoxine <=> Pyridoxine phosphate. ATP + Pyridoxine <=> ADP + Pyridoxine phosphate (R01909, EC 2.7.1.35). Catalysed by pyridoxine kinase: thiD.
3-(4-Hydroxyphenyl)pyruvate => Homogentisate. 3-(4-Hydroxyphenyl)pyruvate + Oxygen <=> Homogentisate + CO2 (R02521, EC 1.13.11.27). Catalysed by 4-hydroxyphenylpyruvate dioxygenase: hppD (C1M55_25575).
L-Cysteine => [Enzyme]-S-sulfanylcysteine. [Enzyme]-cysteine + L-Cysteine <=> [Enzyme]-S-sulfanylcysteine + L-Alanine (R07460, EC 2.8.1.7). Catalysed by cysteine desulfurase: C1M55_12405.
Reduced FMN => Dimethylbenzimidazole. Reduced FMN + Oxygen <=> Dimethylbenzimidazole + D-Erythrose 4-phosphate + H2O (R09083, EC 1.13.11.79). Catalysed by 5,6-dimethylbenzimidazole synthase: bluB (C1M55_12190).
Octanoic acid => [Lipoyl-carrier protein E2]-N6-octanoyl-L-lysine. ATP + Octanoic acid + Lipoyl-carrier protein E2 <=> [Lipoyl-carrier protein E2]-N6-octanoyl-L-lysine + AMP + Diphosphate (R12429, EC 6.3.1.20). Catalysed by lipoate---protein ligase: C1M55_13560.
7,8-Dihydrobiopterin => Tetrahydrobiopterin. Tetrahydrobiopterin + NADP+ <=> 7,8-Dihydrobiopterin + NADPH + H+ (R11765, EC 1.5.1.3). Catalysed by dihydrofolate reductase: C1M55_22475.
THF-polyglutamate <=> THF-polyglutamate. ATP + THF-polyglutamate(n) + L-Glutamate <=> ADP + Orthophosphate + THF-polyglutamate(n+1) (R04241, EC 6.3.2.17). Catalysed by dihydrofolate synthase / folylpolyglutamate synthase: C1M55_18725.

[Modules complete in this genome]
Tetrahydrofolate biosynthesis, GTP => THF (M00126)
Adenine ribonucleotide biosynthesis, IMP => ADP,ATP (M00049)
Pyrimidine ribonucleotide biosynthesis, UMP => UDP/UTP,CDP/CTP (M00052)
NAD biosynthesis, aspartate => quinolinate => NAD (M00115)
Coenzyme A biosynthesis, pantothenate => CoA (M00120)
Cobalamin biosynthesis, cobyrinate a,c-diamide => cobalamin (M00122)
Biotin biosynthesis, pimeloyl-ACP/CoA => biotin (M00123)
Siroheme biosynthesis, glutamyl-tRNA => siroheme (M00846)
Lipoic acid biosynthesis, plants and bacteria, octanoyl-ACP => dihydrolipoyl-E2/H (M00881)
Heme biosynthesis, bacteria, glutamyl-tRNA => coproporphyrin III => heme (M00926)
Pyridoxal phosphate biosynthesis, R5P + glyceraldehyde-3P + glutamine => pyridoxal-P (M00916)
